One subsystem of KBase model GCF_000011545.1, a genome-scale metabolic model of Burkholderia pseudomallei K96243: 16 reactions and 25 genes.
The model file names no subsystems; reactions are grouped by the subsystem or pathway that their identifiers have in BiGG, VMH, KEGG or MetaCyc, so a group may be only a fragment of its pathway.

1. 5-Amino-2-oxopentanoate:2-oxoglutarate aminotransferase, EC 2.6.1.9
   2-Oxoglutarate + L-histidinol-phosphate <=> L-Glutamate + imidazole acetol-phosphate  (cytosol)
   Genes: BPSL0518 and BPSL3138 and BPSL1724

2. N-Formyl-L-glutamate amidohydrolase, EC 3.5.1.68
   H2O + N-Formyl-L-glutamate <=> L-Glutamate + Formate  (cytosol)
   Genes: BPSL2338

3. 1-(5-phospho-D-ribosyl)-ATP:diphosphate phospho-alpha-D-ribosyl-transferase, EC 2.4.2.17
   ATP + PRPP => PPi + H+ + Phosphoribosyl-ATP  (cytosol)
   Genes: BPSL3140 or BPSL1523

4. Phosphoribosyl-ATP pyrophosphohydrolase, EC 3.6.1.31
   H2O + Phosphoribosyl-ATP => PPi + 2 H+ + Phosphoribosyl-AMP  (cytosol)
   Genes: BPSL3131 and BPSL3132

5. 1-(5-phospho-D-ribosyl)-AMP 1,6-hydrolase, EC 3.5.4.19
   H2O + Phosphoribosyl-AMP <=> phosphoribosylformiminoaicar-phosphate  (cytosol)
   Genes: BPSL3131 and BPSL3132

6. N-(5'-Phospho-D-ribosylformimino)-5-amino-1- (5''-phospho-D-ribosyl)-4-imidazolecarboxamide ketol-isomerase, EC 5.3.1.16
   H+ + phosphoribosylformiminoaicar-phosphate <=> phosphoribulosylformimino-AICAR-phosphate  (cytosol)
   Genes: BPSL3134

7. Imidazole-glycerol-3-phosphate synthase, EC 2.4.2.-, 4.1.3.-, 4.3.2.10
   L-Glutamine + phosphoribulosylformimino-AICAR-phosphate => L-Glutamate + 2 H+ + D-erythro-imidazol-glycerol-phosphate + AICAR  (cytosol)
   Genes: BPSL3133 and BPSL3135

8. D-erythro-1-(Imidazol-4-yl)glycerol 3-phosphate hydro-lyase, EC 4.2.1.19
   D-erythro-imidazol-glycerol-phosphate => H2O + imidazole acetol-phosphate  (cytosol)
   Genes: BPSL3137

9. L-Histidinol-phosphate phosphohydrolase, EC 3.1.3.15
   H2O + L-histidinol-phosphate => Phosphate + L-Histidinol  (cytosol)
   Genes: BPSL0666

10. L-Histidinol:NAD+ oxidoreductase, EC 1.1.1.23
   NAD + L-Histidinol <=> NADH + H+ + L-Histidinal  (cytosol)
   Genes: BPSL3139

11. L-Histidinal:NAD+ oxidoreductase, EC 1.1.1.23
   H2O + NAD + L-Histidinal => NADH + 2 H+ + L-Histidine  (cytosol)
   Genes: BPSL3139

12. L-histidine ammonia-lyase (urocanate-forming), EC 4.3.1.3
   L-Histidine => NH3 + Urocanate  (cytosol)
   Genes: BPSL2344

13. 4,5-Dihydro-4-oxo-5-imidazolepropanoate hydro-lyase, EC 4.2.1.49
   H+ + 4-Imidazolone-5-propanoate <=> H2O + Urocanate  (cytosol)
   Genes: BPSL1678 and BPSL2342

14. 4-imidazolone-5-propanoate amidohydrolase, EC 3.5.2.7
   H2O + H+ + 4-Imidazolone-5-propanoate => N-Formimino-L-glutamate  (cytosol)
   Genes: BPSL2340

15. N-Formimino-L-glutamate iminohydrolase, EC 3.5.3.13
   H2O + N-Formimino-L-glutamate <=> NH3 + N-Formyl-L-glutamate  (cytosol)
   Genes: BPSL2339

16. Imidazole acetaldehyde:NAD+ oxidoreductase, EC 1.2.1.3
   H2O + NAD + Imidazole acetaldehyde => NADH + 2 H+ + 4-Imidazoleacetate  (cytosol)
   Genes: BPSL3369 and BPSL0222 and BPSL1647 and BPSL1020 and BPSS1878 and BPSS0904

Subsystem: Histidine metabolism